ubiquinol-8 biosynthesis (eukaryotic) in Paenibacillus lactis
Subsystem of 228574.0 (lanl/friendlyNets), a genome-scale metabolic model of Paenibacillus lactis. It holds 3 reactions.
The model file names no subsystems; reactions are grouped by the subsystem or pathway that their identifiers have in BiGG, VMH, KEGG or MetaCyc, so a group may be only a fragment of its pathway.

- NADPH + O2 + H+ + 3-Octaprenyl-4-hydroxybenzoate => 3,4-dihydroxy-5-all-trans-octaprenylbenzoate + H2O + NADP in the cytosol. RXN-9277 (EC 1.14.13.-), no gene assigned.
- S-Adenosyl-L-methionine + 3,4-dihydroxy-5-all-trans-octaprenylbenzoate => S-Adenosyl-homocysteine + H+ + 3-(3,7,11,15,19,23-octamethyltetracosa-2,6,10,14,18,22-hexaenyl) -4-hydroxy-5-methoxy-benzoic acid in the cytosol. 3-octaprenyl-4,5-dihydroxybenzoate methyltransferase (EC 2.1.1.114), no gene assigned.
- 3-(3,7,11,15,19,23-octamethyltetracosa-2,6,10,14,18,22-hexaenyl) -4-hydroxy-5-methoxy-benzoic acid + H+ => CO2 + 2-Octaprenyl-6-methoxyphenol in the cytosol. RXN-9283 (EC 4.1.1.-), no gene assigned.